Reactions with no subsystem in an organism or community that the file does not name (part 23 of 106)
Subsystem of modelKMX_SOD (edkerk/pcSecYeastSpecies), a genome-scale metabolic model of an organism or community that the file does not name. It holds 17127 reactions and 738 genes.

4701. r_KLMA_20811_subunit_degradation
   555 ATP + 555 H2O + KLMA 20811 subunit -> 555 H+ + 555 ADP + 555 phosphate + 25 L-glycine + 23 L-serine + 36 L-glutamate + 8 L-glutamine + 24 L-aspartate + 30 L-alanine + 24 L-asparagine + 14 L-arginine + 24 L-threonine + L-cysteine + 7 L-tryptophan + 11 L-methionine + 35 L-leucine + 25 L-valine + 30 L-isoleucine + 40 L-lysine + 16 L-proline + 10 L-histidine + 23 L-phenylalanine + 22 L-tyrosine  (cytoplasm)

4702. KLMA 20811 M9 cycle accumulation
   KLMA_20811_M9_misf -> KLMA_20811_M9_misf2  (endoplasmic reticulum)

4703. KLMA 20811 M8 GLNG Golgi N linked glycosylation I sec Och1p complex
   GDP-alpha-D-mannose[Golgi] + KLMA 20811 M8[Golgi] -> GDP[Golgi] + KLMA 20811 M8 GNG G1[Golgi]  (Golgi)

4704. KLMA 20811 M8 GLNG Golgi N linked glycosylation II sec MPOLI complex
   GDP-alpha-D-mannose[Golgi] + KLMA 20811 M8 GNG G1[Golgi] -> GDP[Golgi] + KLMA 20811 M8 GNG G2[Golgi]  (Golgi)

4705. KLMA 20811 M8 GLNG Golgi N linked glycosylation III sec MPoLII complex
   7.8 GDP-alpha-D-mannose[Golgi] + KLMA 20811 M8 GNG G2[Golgi] -> 7.8 GDP[Golgi] + KLMA 20811 M8 GNG G3[Golgi]  (Golgi)

4706. KLMA 20811 M8 GLNG Golgi N linked glycosylation II sec Mnn1p Mnn2p Mnn5p complex
   GDP-alpha-D-mannose[Golgi] + KLMA 20811 M8 GNG G3[Golgi] -> GDP[Golgi] + KLMA 20811 M8 GNG G4[Golgi]  (Golgi)

4707. KLMA_20811_M8_GNG_G4 Mature
   KLMA 20811 M8 GNG G4[Golgi] -> KLMA 20811 M8 GNG G4 mature[Golgi]  (Golgi)

4708. KLMA_20817 folding into m
   KLMA 20817 peptide -> KLMA 20817 folding  (mitochondrion)

4709. KLMA_20817 Misfolding
   KLMA 20817 folding -> KLMA 20817 misfolding  (mitochondrion)

4710. KLMA_20817 Misfolding
   KLMA 20817 misfolding -> KLMA 20817 subunit  (mitochondrion)

4711. KLMA 20826 OG M1 M9 ERAD2B
   KLMA_20826_OG_M1_M9_misf -> KLMA_20826_OG_M1_M9_misf_G1  (endoplasmic reticulum)

4712. KLMA 20826 OG M1 M9 GPImisfoldII
   KLMA_20826_OG_M1_M9_misf_G3 -> KLMA_20826_OG_M1_M9_misf_G4  (endoplasmic reticulum)

4713. KLMA_20826_OG_M1_M9_Survaliancecplx formation of misfoled protein_Yos9p_Hrd3p_Hrd1p_Usa1p_Der1p
   KLMA_20826_OG_M1_M9_misf_G4 -> KLMA_20826_OG_M1_M9_misf_G5  (endoplasmic reticulum)

4714. KLMA_20826_degradation_misfolding_c
   KLMA 20826 misfolding -> KLMA 20826 subunit  (cytoplasm)

4715. r_KLMA_20826_subunit_degradation
   635 ATP + 635 H2O + KLMA 20826 subunit -> 635 H+ + 635 ADP + 635 phosphate + 33 L-glycine + 50 L-serine + 22 L-glutamate + 13 L-glutamine + 18 L-aspartate + 31 L-alanine + 23 L-asparagine + 15 L-arginine + 26 L-threonine + 9 L-cysteine + 17 L-tryptophan + 19 L-methionine + 47 L-leucine + 35 L-valine + 36 L-isoleucine + 27 L-lysine + 14 L-proline + 8 L-histidine + 25 L-phenylalanine + 22 L-tyrosine  (cytoplasm)

4716. KLMA 20826 OG M1 M9 cycle accumulation
   KLMA_20826_OG_M1_M9_misf -> KLMA_20826_OG_M1_M9_misf2  (endoplasmic reticulum)

4717. KLMA 20826 OG M1 M8 GLNG Golgi N linked glycosylation I sec Och1p complex
   4 GDP-alpha-D-mannose[Golgi] + KLMA 20826 OG M1 M8[Golgi] -> 4 GDP[Golgi] + KLMA 20826 OG M1 M8 GNG G1[Golgi]  (Golgi)

4718. KLMA 20826 OG M1 M8 GLNG Golgi N linked glycosylation II sec MPOLI complex
   4 GDP-alpha-D-mannose[Golgi] + KLMA 20826 OG M1 M8 GNG G1[Golgi] -> 4 GDP[Golgi] + KLMA 20826 OG M1 M8 GNG G2[Golgi]  (Golgi)

4719. KLMA 20826 OG M1 M8 GLNG Golgi N linked glycosylation III sec MPoLII complex
   31.2 GDP-alpha-D-mannose[Golgi] + KLMA 20826 OG M1 M8 GNG G2[Golgi] -> 31.2 GDP[Golgi] + KLMA 20826 OG M1 M8 GNG G3[Golgi]  (Golgi)

4720. KLMA 20826 OG M1 M8 GLNG Golgi N linked glycosylation II sec Mnn1p Mnn2p Mnn5p complex
   4 GDP-alpha-D-mannose[Golgi] + KLMA 20826 OG M1 M8 GNG G3[Golgi] -> 4 GDP[Golgi] + KLMA 20826 OG M1 M8 GNG G4[Golgi]  (Golgi)

4721. KLMA 20826 OG M1 M8 GNG G4 GLOG Golgi O linked manosylation I sec Kre2p ktr1p ktr3p complex
   3 GDP-alpha-D-mannose[Golgi] + KLMA 20826 OG M1 M8 GNG G4[Golgi] -> 3 GDP[Golgi] + KLMA 20826 OG M1 M8 GNG G4 GOG G1[Golgi]  (Golgi)

4722. KLMA 20826 OG M1 M8 GNG G4 GLOG Golgi O linked manosylation II sec Mnn1p complex
   2 GDP-alpha-D-mannose[Golgi] + KLMA 20826 OG M1 M8 GNG G4 GOG G1[Golgi] -> 2 GDP[Golgi] + KLMA 20826 OG M1 M8 GNG G4 GOG G2[Golgi]  (Golgi)

4723. KLMA_20826_OG_M1_M8_GNG_G4_GOG_G2 Mature
   KLMA 20826 OG M1 M8 GNG G4 GOG G2[Golgi] -> KLMA 20826 OG M1 M8 GNG G4 GOG G2 mature[Golgi]  (Golgi)

4724. KLMA_20829_DSB_PDI_II_PDI1_ERV2_Ero1p_complex Formation of folding complex with Kar2ATP and disulfide bond formation
   PDI-ox + KLMA_20829_Kar2ATPcplx -> PDI + KLMA_20829_DSB  (endoplasmic reticulum)

4725. KLMA 20829 DSB M9 GPImisfoldII
   KLMA_20829_DSB_M9_misf_G3 -> KLMA_20829_DSB_M9_misf_G4  (endoplasmic reticulum)

4726. KLMA_20829_DSB_M9_Survaliancecplx formation of misfoled protein_Yos9p_Hrd3p_Hrd1p_Usa1p_Der1p
   KLMA_20829_DSB_M9_misf_G4 -> KLMA_20829_DSB_M9_misf_G5  (endoplasmic reticulum)

4727. KLMA_20829_degradation_misfolding_c
   KLMA 20829 misfolding -> KLMA 20829 subunit  (cytoplasm)

4728. r_KLMA_20829_subunit_degradation
   591 ATP + 591 H2O + KLMA 20829 subunit -> 591 H+ + 591 ADP + 591 phosphate + 25 L-glycine + 45 L-serine + 34 L-glutamate + 18 L-glutamine + 26 L-aspartate + 21 L-alanine + 36 L-asparagine + 16 L-arginine + 27 L-threonine + 8 L-cysteine + 6 L-tryptophan + 3 L-methionine + 54 L-leucine + 14 L-valine + 18 L-isoleucine + 22 L-lysine + 17 L-proline + 12 L-histidine + 25 L-phenylalanine + 29 L-tyrosine  (cytoplasm)

4729. KLMA 20829 DSB M8 GLNG Golgi N linked glycosylation I sec Och1p complex
   9 GDP-alpha-D-mannose[Golgi] + KLMA 20829 DSB M8[Golgi] -> 9 GDP[Golgi] + KLMA 20829 DSB M8 GNG G1[Golgi]  (Golgi)

4730. KLMA 20829 DSB M8 GLNG Golgi N linked glycosylation II sec MPOLI complex
   9 GDP-alpha-D-mannose[Golgi] + KLMA 20829 DSB M8 GNG G1[Golgi] -> 9 GDP[Golgi] + KLMA 20829 DSB M8 GNG G2[Golgi]  (Golgi)

4731. KLMA 20829 DSB M8 GLNG Golgi N linked glycosylation III sec MPoLII complex
   70.2 GDP-alpha-D-mannose[Golgi] + KLMA 20829 DSB M8 GNG G2[Golgi] -> 70.2 GDP[Golgi] + KLMA 20829 DSB M8 GNG G3[Golgi]  (Golgi)

4732. KLMA 20829 DSB M8 GLNG Golgi N linked glycosylation II sec Mnn1p Mnn2p Mnn5p complex
   9 GDP-alpha-D-mannose[Golgi] + KLMA 20829 DSB M8 GNG G3[Golgi] -> 9 GDP[Golgi] + KLMA 20829 DSB M8 GNG G4[Golgi]  (Golgi)

4733. KLMA_20829_DSB_M8_GNG_G4 Mature
   KLMA 20829 DSB M8 GNG G4[Golgi] -> KLMA 20829 DSB M8 GNG G4 mature[Golgi]  (Golgi)

4734. KLMA_20830_ERAD2B
   KLMA_20830_misf -> KLMA_20830_misf_G1  (endoplasmic reticulum)

4735. KLMA_20830_ER no real function3
   KLMA_20830_misf_G1 -> KLMA_20830_misf_G2  (endoplasmic reticulum)

4736. KLMA_20830_ER no real function4
   KLMA_20830_misf_G2 -> KLMA_20830_misf_G3  (endoplasmic reticulum)

4737. KLMA 20830 GPImisfoldII
   KLMA_20830_misf_G3 -> KLMA_20830_misf_G4  (endoplasmic reticulum)

4738. KLMA_20830_Survaliancecplx formation of misfoled protein_Yos9p_Hrd3p_Hrd1p_Usa1p_Der1p
   KLMA_20830_misf_G4 -> KLMA_20830_misf_G5  (endoplasmic reticulum)

4739. KLMA 20830 ERAD sec Dsk2p Rad23p Uba1p complex
   KLMA 20830 misf G6 -> KLMA 20830 misfolding  (cytoplasm)

4740. KLMA_20830_degradation_misfolding_c
   KLMA 20830 misfolding -> KLMA 20830 subunit  (cytoplasm)

4741. r_KLMA_20830_subunit_degradation
   754 ATP + 754 H2O + KLMA 20830 subunit -> 754 H+ + 754 ADP + 754 phosphate + 42 L-glycine + 53 L-serine + 25 L-glutamate + 14 L-glutamine + 18 L-aspartate + 46 L-alanine + 28 L-asparagine + 24 L-arginine + 27 L-threonine + 11 L-cysteine + 7 L-tryptophan + 21 L-methionine + 44 L-leucine + 42 L-valine + 41 L-isoleucine + 31 L-lysine + 24 L-proline + 10 L-histidine + 43 L-phenylalanine + 30 L-tyrosine  (cytoplasm)

4742. KLMA_20830_cycle_accumulation
   KLMA_20830_misf -> KLMA_20830_misf2  (endoplasmic reticulum)

4743. KLMA_20830 Mature
   KLMA_20830[Golgi] -> KLMA 20830 mature[Golgi]  (Golgi)

4744. KLMA 20833 M9 ERAD2B
   KLMA_20833_M9_misf -> KLMA_20833_M9_misf_G1  (endoplasmic reticulum)

4745. KLMA 20833 M9 GPImisfoldII
   KLMA_20833_M9_misf_G3 -> KLMA_20833_M9_misf_G4  (endoplasmic reticulum)

4746. KLMA_20833_M9_Survaliancecplx formation of misfoled protein_Yos9p_Hrd3p_Hrd1p_Usa1p_Der1p
   KLMA_20833_M9_misf_G4 -> KLMA_20833_M9_misf_G5  (endoplasmic reticulum)

4747. KLMA_20833_degradation_misfolding_c
   KLMA 20833 misfolding -> KLMA 20833 subunit  (cytoplasm)

4748. r_KLMA_20833_subunit_degradation
   668 ATP + 668 H2O + KLMA 20833 subunit -> 668 H+ + 668 ADP + 668 phosphate + 31 L-glycine + 61 L-serine + 20 L-glutamate + 9 L-glutamine + 13 L-aspartate + 42 L-alanine + 16 L-asparagine + 20 L-arginine + 32 L-threonine + 10 L-cysteine + 11 L-tryptophan + 17 L-methionine + 57 L-leucine + 44 L-valine + 37 L-isoleucine + 19 L-lysine + 18 L-proline + 9 L-histidine + 31 L-phenylalanine + 18 L-tyrosine  (cytoplasm)

4749. KLMA 20833 M9 cycle accumulation
   KLMA_20833_M9_misf -> KLMA_20833_M9_misf2  (endoplasmic reticulum)

4750. KLMA 20833 M8 GLNG Golgi N linked glycosylation I sec Och1p complex
   2 GDP-alpha-D-mannose[Golgi] + KLMA 20833 M8[Golgi] -> 2 GDP[Golgi] + KLMA 20833 M8 GNG G1[Golgi]  (Golgi)

4751. KLMA 20833 M8 GLNG Golgi N linked glycosylation II sec MPOLI complex
   2 GDP-alpha-D-mannose[Golgi] + KLMA 20833 M8 GNG G1[Golgi] -> 2 GDP[Golgi] + KLMA 20833 M8 GNG G2[Golgi]  (Golgi)

4752. KLMA 20833 M8 GLNG Golgi N linked glycosylation III sec MPoLII complex
   15.6 GDP-alpha-D-mannose[Golgi] + KLMA 20833 M8 GNG G2[Golgi] -> 15.6 GDP[Golgi] + KLMA 20833 M8 GNG G3[Golgi]  (Golgi)

4753. KLMA 20833 M8 GLNG Golgi N linked glycosylation II sec Mnn1p Mnn2p Mnn5p complex
   2 GDP-alpha-D-mannose[Golgi] + KLMA 20833 M8 GNG G3[Golgi] -> 2 GDP[Golgi] + KLMA 20833 M8 GNG G4[Golgi]  (Golgi)

4754. KLMA_20833_M8_GNG_G4 Mature
   KLMA 20833 M8 GNG G4[Golgi] -> KLMA 20833 M8 GNG G4 mature[Golgi]  (Golgi)

4755. KLMA 30001 M9 ERAD2B
   KLMA_30001_M9_misf -> KLMA_30001_M9_misf_G1  (endoplasmic reticulum)

4756. KLMA 30001 M9 GPImisfoldII
   KLMA_30001_M9_misf_G3 -> KLMA_30001_M9_misf_G4  (endoplasmic reticulum)

4757. KLMA_30001_M9_Survaliancecplx formation of misfoled protein_Yos9p_Hrd3p_Hrd1p_Usa1p_Der1p
   KLMA_30001_M9_misf_G4 -> KLMA_30001_M9_misf_G5  (endoplasmic reticulum)

4758. KLMA_30001_degradation_misfolding_c
   KLMA 30001 misfolding -> KLMA 30001 subunit  (cytoplasm)

4759. r_KLMA_30001_subunit_degradation
   709 ATP + 709 H2O + KLMA 30001 subunit -> 709 H+ + 709 ADP + 709 phosphate + 48 L-glycine + 44 L-serine + 20 L-glutamate + 16 L-glutamine + 13 L-aspartate + 54 L-alanine + 18 L-asparagine + 13 L-arginine + 25 L-threonine + 10 L-cysteine + 4 L-tryptophan + 21 L-methionine + 57 L-leucine + 55 L-valine + 41 L-isoleucine + 27 L-lysine + 15 L-proline + 7 L-histidine + 38 L-phenylalanine + 21 L-tyrosine  (cytoplasm)

4760. KLMA 30001 M9 cycle accumulation
   KLMA_30001_M9_misf -> KLMA_30001_M9_misf2  (endoplasmic reticulum)

4761. KLMA 30001 M8 GLNG Golgi N linked glycosylation I sec Och1p complex
   3 GDP-alpha-D-mannose[Golgi] + KLMA 30001 M8[Golgi] -> 3 GDP[Golgi] + KLMA 30001 M8 GNG G1[Golgi]  (Golgi)

4762. KLMA 30001 M8 GLNG Golgi N linked glycosylation II sec MPOLI complex
   3 GDP-alpha-D-mannose[Golgi] + KLMA 30001 M8 GNG G1[Golgi] -> 3 GDP[Golgi] + KLMA 30001 M8 GNG G2[Golgi]  (Golgi)

4763. KLMA 30001 M8 GLNG Golgi N linked glycosylation III sec MPoLII complex
   23.4 GDP-alpha-D-mannose[Golgi] + KLMA 30001 M8 GNG G2[Golgi] -> 23.4 GDP[Golgi] + KLMA 30001 M8 GNG G3[Golgi]  (Golgi)

4764. KLMA 30001 M8 GLNG Golgi N linked glycosylation II sec Mnn1p Mnn2p Mnn5p complex
   3 GDP-alpha-D-mannose[Golgi] + KLMA 30001 M8 GNG G3[Golgi] -> 3 GDP[Golgi] + KLMA 30001 M8 GNG G4[Golgi]  (Golgi)

4765. KLMA_30001_M8_GNG_G4 Mature
   KLMA 30001 M8 GNG G4[Golgi] -> KLMA 30001 M8 GNG G4 mature[Golgi]  (Golgi)

4766. KLMA_30010_ERAD2B
   KLMA_30010_misf -> KLMA_30010_misf_G1  (endoplasmic reticulum)

4767. KLMA_30010_ER no real function3
   KLMA_30010_misf_G1 -> KLMA_30010_misf_G2  (endoplasmic reticulum)

4768. KLMA_30010_ER no real function4
   KLMA_30010_misf_G2 -> KLMA_30010_misf_G3  (endoplasmic reticulum)

4769. KLMA 30010 GPImisfoldII
   KLMA_30010_misf_G3 -> KLMA_30010_misf_G4  (endoplasmic reticulum)

4770. KLMA_30010_Survaliancecplx formation of misfoled protein_Yos9p_Hrd3p_Hrd1p_Usa1p_Der1p
   KLMA_30010_misf_G4 -> KLMA_30010_misf_G5  (endoplasmic reticulum)

4771. KLMA 30010 ERAD sec Dsk2p Rad23p Uba1p complex
   KLMA 30010 misf G6 -> KLMA 30010 misfolding  (cytoplasm)

4772. KLMA_30010_degradation_misfolding_c
   KLMA 30010 misfolding -> KLMA 30010 subunit  (cytoplasm)

4773. r_KLMA_30010_subunit_degradation
   763 ATP + 763 H2O + KLMA 30010 subunit -> 763 H+ + 763 ADP + 763 phosphate + 43 L-glycine + 49 L-serine + 31 L-glutamate + 16 L-glutamine + 20 L-aspartate + 49 L-alanine + 28 L-asparagine + 22 L-arginine + 30 L-threonine + 9 L-cysteine + 8 L-tryptophan + 19 L-methionine + 58 L-leucine + 43 L-valine + 37 L-isoleucine + 32 L-lysine + 19 L-proline + 9 L-histidine + 39 L-phenylalanine + 27 L-tyrosine  (cytoplasm)

4774. KLMA_30010_cycle_accumulation
   KLMA_30010_misf -> KLMA_30010_misf2  (endoplasmic reticulum)

4775. KLMA_30010 Mature
   KLMA_30010[Golgi] -> KLMA 30010 mature[Golgi]  (Golgi)

4776. KLMA_30013 folding into m
   KLMA 30013 peptide -> KLMA 30013 folding  (mitochondrion)

4777. KLMA_30013 Misfolding
   KLMA 30013 folding -> KLMA 30013 misfolding  (mitochondrion)

4778. KLMA_30013 Misfolding
   KLMA 30013 misfolding -> KLMA 30013 subunit  (mitochondrion)

4779. KLMA_30017_ERAD2B
   KLMA_30017_misf -> KLMA_30017_misf_G1  (endoplasmic reticulum)

4780. KLMA_30017_ER no real function3
   KLMA_30017_misf_G1 -> KLMA_30017_misf_G2  (endoplasmic reticulum)

4781. KLMA_30017_ER no real function4
   KLMA_30017_misf_G2 -> KLMA_30017_misf_G3  (endoplasmic reticulum)

4782. KLMA 30017 GPImisfoldII
   KLMA_30017_misf_G3 -> KLMA_30017_misf_G4  (endoplasmic reticulum)

4783. KLMA_30017_Survaliancecplx formation of misfoled protein_Yos9p_Hrd3p_Hrd1p_Usa1p_Der1p
   KLMA_30017_misf_G4 -> KLMA_30017_misf_G5  (endoplasmic reticulum)

4784. KLMA 30017 ERAD sec Dsk2p Rad23p Uba1p complex
   KLMA 30017 misf G6 -> KLMA 30017 misfolding  (cytoplasm)

4785. KLMA_30017_degradation_misfolding_c
   KLMA 30017 misfolding -> KLMA 30017 subunit  (cytoplasm)

4786. r_KLMA_30017_subunit_degradation
   739 ATP + 739 H2O + KLMA 30017 subunit -> 739 H+ + 739 ADP + 739 phosphate + 41 L-glycine + 48 L-serine + 22 L-glutamate + 12 L-glutamine + 16 L-aspartate + 45 L-alanine + 23 L-asparagine + 22 L-arginine + 34 L-threonine + 12 L-cysteine + 11 L-tryptophan + 16 L-methionine + 43 L-leucine + 45 L-valine + 61 L-isoleucine + 20 L-lysine + 24 L-proline + 10 L-histidine + 41 L-phenylalanine + 24 L-tyrosine  (cytoplasm)

4787. KLMA_30017_cycle_accumulation
   KLMA_30017_misf -> KLMA_30017_misf2  (endoplasmic reticulum)

4788. KLMA_30017 Mature
   KLMA_30017[Golgi] -> KLMA 30017 mature[Golgi]  (Golgi)

4789. KLMA 30019 M9 ERAD2B
   KLMA_30019_M9_misf -> KLMA_30019_M9_misf_G1  (endoplasmic reticulum)

4790. KLMA 30019 M9 GPImisfoldII
   KLMA_30019_M9_misf_G3 -> KLMA_30019_M9_misf_G4  (endoplasmic reticulum)

4791. KLMA_30019_M9_Survaliancecplx formation of misfoled protein_Yos9p_Hrd3p_Hrd1p_Usa1p_Der1p
   KLMA_30019_M9_misf_G4 -> KLMA_30019_M9_misf_G5  (endoplasmic reticulum)

4792. KLMA_30019_degradation_misfolding_c
   KLMA 30019 misfolding -> KLMA 30019 subunit  (cytoplasm)

4793. r_KLMA_30019_subunit_degradation
   670 ATP + 670 H2O + KLMA 30019 subunit -> 670 H+ + 670 ADP + 670 phosphate + 31 L-glycine + 44 L-serine + 41 L-glutamate + 12 L-glutamine + 36 L-aspartate + 22 L-alanine + 22 L-asparagine + 23 L-arginine + 31 L-threonine + L-cysteine + 9 L-tryptophan + 2 L-methionine + 38 L-leucine + 38 L-valine + 36 L-isoleucine + 43 L-lysine + 28 L-proline + 11 L-histidine + 31 L-phenylalanine + 18 L-tyrosine  (cytoplasm)

4794. KLMA 30019 M9 cycle accumulation
   KLMA_30019_M9_misf -> KLMA_30019_M9_misf2  (endoplasmic reticulum)

4795. KLMA 30019 M8 GLNG Golgi N linked glycosylation I sec Och1p complex
   2 GDP-alpha-D-mannose[Golgi] + KLMA 30019 M8[Golgi] -> 2 GDP[Golgi] + KLMA 30019 M8 GNG G1[Golgi]  (Golgi)

4796. KLMA 30019 M8 GLNG Golgi N linked glycosylation II sec MPOLI complex
   2 GDP-alpha-D-mannose[Golgi] + KLMA 30019 M8 GNG G1[Golgi] -> 2 GDP[Golgi] + KLMA 30019 M8 GNG G2[Golgi]  (Golgi)

4797. KLMA 30019 M8 GLNG Golgi N linked glycosylation III sec MPoLII complex
   15.6 GDP-alpha-D-mannose[Golgi] + KLMA 30019 M8 GNG G2[Golgi] -> 15.6 GDP[Golgi] + KLMA 30019 M8 GNG G3[Golgi]  (Golgi)

4798. KLMA 30019 M8 GLNG Golgi N linked glycosylation II sec Mnn1p Mnn2p Mnn5p complex
   2 GDP-alpha-D-mannose[Golgi] + KLMA 30019 M8 GNG G3[Golgi] -> 2 GDP[Golgi] + KLMA 30019 M8 GNG G4[Golgi]  (Golgi)

4799. KLMA_30019_M8_GNG_G4 Mature
   KLMA 30019 M8 GNG G4[Golgi] -> KLMA 30019 M8 GNG G4 mature[Golgi]  (Golgi)

4800. KLMA 30028 OG M1 M9 ERAD2B
   KLMA_30028_OG_M1_M9_misf -> KLMA_30028_OG_M1_M9_misf_G1  (endoplasmic reticulum)

4801. KLMA 30028 OG M1 M9 GPImisfoldII
   KLMA_30028_OG_M1_M9_misf_G3 -> KLMA_30028_OG_M1_M9_misf_G4  (endoplasmic reticulum)

4802. KLMA 30028 OG M1 M9 sec Cue1p Ubc6p Ubc7p Hrd1p Hrd3p Der1p complex
   KLMA_30028_OG_M1_M9_misf_G4 -> KLMA_30028_OG_M1_M9_misf_G5  (endoplasmic reticulum)

4803. KLMA 30028 OG M1 M9 ERADM2 sec Cue1p Ubc6p Ubc7p Doa10p complex
   KLMA_30028_OG_M1_M9_misf_G4 -> KLMA_30028_OG_M1_M9_misf_G5  (endoplasmic reticulum)

4804. KLMA_30028_degradation_misfolding_c
   KLMA 30028 misfolding -> KLMA 30028 subunit  (cytoplasm)

4805. r_KLMA_30028_subunit_degradation
   782 ATP + 782 H2O + KLMA 30028 subunit -> 782 H+ + 782 ADP + 782 phosphate + 33 L-glycine + 35 L-serine + 31 L-glutamate + 24 L-glutamine + 38 L-aspartate + 37 L-alanine + 44 L-asparagine + 30 L-arginine + 31 L-threonine + 5 L-cysteine + 8 L-tryptophan + 12 L-methionine + 54 L-leucine + 54 L-valine + 30 L-isoleucine + 38 L-lysine + 21 L-proline + 18 L-histidine + 32 L-phenylalanine + 28 L-tyrosine  (cytoplasm)

4806. KLMA 30028 OG M1 M9 cycle accumulation
   KLMA_30028_OG_M1_M9_misf -> KLMA_30028_OG_M1_M9_misf2  (endoplasmic reticulum)

4807. KLMA 30028 OG M1 M8 GLNG Golgi N linked glycosylation I sec Och1p complex
   2 GDP-alpha-D-mannose[Golgi] + KLMA 30028 OG M1 M8[Golgi] -> 2 GDP[Golgi] + KLMA 30028 OG M1 M8 GNG G1[Golgi]  (Golgi)

4808. KLMA 30028 OG M1 M8 GLNG Golgi N linked glycosylation II sec MPOLI complex
   2 GDP-alpha-D-mannose[Golgi] + KLMA 30028 OG M1 M8 GNG G1[Golgi] -> 2 GDP[Golgi] + KLMA 30028 OG M1 M8 GNG G2[Golgi]  (Golgi)

4809. KLMA 30028 OG M1 M8 GLNG Golgi N linked glycosylation III sec MPoLII complex
   15.6 GDP-alpha-D-mannose[Golgi] + KLMA 30028 OG M1 M8 GNG G2[Golgi] -> 15.6 GDP[Golgi] + KLMA 30028 OG M1 M8 GNG G3[Golgi]  (Golgi)

4810. KLMA 30028 OG M1 M8 GLNG Golgi N linked glycosylation II sec Mnn1p Mnn2p Mnn5p complex
   2 GDP-alpha-D-mannose[Golgi] + KLMA 30028 OG M1 M8 GNG G3[Golgi] -> 2 GDP[Golgi] + KLMA 30028 OG M1 M8 GNG G4[Golgi]  (Golgi)

4811. KLMA 30028 OG M1 M8 GNG G4 GLOG Golgi O linked manosylation I sec Kre2p ktr1p ktr3p complex
   6 GDP-alpha-D-mannose[Golgi] + KLMA 30028 OG M1 M8 GNG G4[Golgi] -> 6 GDP[Golgi] + KLMA 30028 OG M1 M8 GNG G4 GOG G1[Golgi]  (Golgi)

4812. KLMA 30028 OG M1 M8 GNG G4 GLOG Golgi O linked manosylation II sec Mnn1p complex
   4 GDP-alpha-D-mannose[Golgi] + KLMA 30028 OG M1 M8 GNG G4 GOG G1[Golgi] -> 4 GDP[Golgi] + KLMA 30028 OG M1 M8 GNG G4 GOG G2[Golgi]  (Golgi)

4813. KLMA_30028_OG_M1_M8_GNG_G4_GOG_G2 Mature
   KLMA 30028 OG M1 M8 GNG G4 GOG G2[Golgi] -> KLMA 30028 OG M1 M8 GNG G4 GOG G2 mature[Golgi]  (Golgi)

4814. KLMA_30028_OG_M1_M8_GNG_G4_GOG_G2_mature_GLER3_final demand
   KLMA_30028_mature -> KLMA_30028_folding  (endoplasmic reticulum)

4815. KLMA 30031 OG M1 M9 ERAD2B
   KLMA_30031_OG_M1_M9_misf -> KLMA_30031_OG_M1_M9_misf_G1  (endoplasmic reticulum)

4816. KLMA 30031 OG M1 M9 GPImisfoldII
   KLMA_30031_OG_M1_M9_misf_G3 -> KLMA_30031_OG_M1_M9_misf_G4  (endoplasmic reticulum)

4817. KLMA_30031_OG_M1_M9_Survaliancecplx formation of misfoled protein_Yos9p_Hrd3p_Hrd1p_Usa1p_Der1p
   KLMA_30031_OG_M1_M9_misf_G4 -> KLMA_30031_OG_M1_M9_misf_G5  (endoplasmic reticulum)

4818. KLMA_30031_degradation_misfolding_c
   KLMA 30031 misfolding -> KLMA 30031 subunit  (cytoplasm)

4819. r_KLMA_30031_subunit_degradation
   496 ATP + 496 H2O + KLMA 30031 subunit -> 496 H+ + 496 ADP + 496 phosphate + 17 L-glycine + 21 L-serine + 26 L-glutamate + 17 L-glutamine + 26 L-aspartate + 26 L-alanine + 21 L-asparagine + 17 L-arginine + 24 L-threonine + 10 L-tryptophan + 7 L-methionine + 33 L-leucine + 25 L-valine + 21 L-isoleucine + 32 L-lysine + 20 L-proline + 8 L-histidine + 22 L-phenylalanine + 10 L-tyrosine  (cytoplasm)

4820. KLMA 30031 OG M1 M9 cycle accumulation
   KLMA_30031_OG_M1_M9_misf -> KLMA_30031_OG_M1_M9_misf2  (endoplasmic reticulum)

4821. KLMA 30031 OG M1 M8 GLNG Golgi N linked glycosylation I sec Och1p complex
   GDP-alpha-D-mannose[Golgi] + KLMA 30031 OG M1 M8[Golgi] -> GDP[Golgi] + KLMA 30031 OG M1 M8 GNG G1[Golgi]  (Golgi)

4822. KLMA 30031 OG M1 M8 GLNG Golgi N linked glycosylation II sec MPOLI complex
   GDP-alpha-D-mannose[Golgi] + KLMA 30031 OG M1 M8 GNG G1[Golgi] -> GDP[Golgi] + KLMA 30031 OG M1 M8 GNG G2[Golgi]  (Golgi)

4823. KLMA 30031 OG M1 M8 GLNG Golgi N linked glycosylation III sec MPoLII complex
   7.8 GDP-alpha-D-mannose[Golgi] + KLMA 30031 OG M1 M8 GNG G2[Golgi] -> 7.8 GDP[Golgi] + KLMA 30031 OG M1 M8 GNG G3[Golgi]  (Golgi)

4824. KLMA 30031 OG M1 M8 GLNG Golgi N linked glycosylation II sec Mnn1p Mnn2p Mnn5p complex
   GDP-alpha-D-mannose[Golgi] + KLMA 30031 OG M1 M8 GNG G3[Golgi] -> GDP[Golgi] + KLMA 30031 OG M1 M8 GNG G4[Golgi]  (Golgi)

4825. KLMA 30031 OG M1 M8 GNG G4 GLOG Golgi O linked manosylation I sec Kre2p ktr1p ktr3p complex
   6 GDP-alpha-D-mannose[Golgi] + KLMA 30031 OG M1 M8 GNG G4[Golgi] -> 6 GDP[Golgi] + KLMA 30031 OG M1 M8 GNG G4 GOG G1[Golgi]  (Golgi)

4826. KLMA 30031 OG M1 M8 GNG G4 GLOG Golgi O linked manosylation II sec Mnn1p complex
   4 GDP-alpha-D-mannose[Golgi] + KLMA 30031 OG M1 M8 GNG G4 GOG G1[Golgi] -> 4 GDP[Golgi] + KLMA 30031 OG M1 M8 GNG G4 GOG G2[Golgi]  (Golgi)

4827. KLMA_30031_OG_M1_M8_GNG_G4_GOG_G2 Mature
   KLMA 30031 OG M1 M8 GNG G4 GOG G2[Golgi] -> KLMA 30031 OG M1 M8 GNG G4 GOG G2 mature[Golgi]  (Golgi)

4828. KLMA 30031 OG M1 M8 GNG G4 GOG G2 mature transportFromGolgiToOthercompartment
   KLMA 30031 OG M1 M8 GNG G4 GOG G2 mature[Golgi] -> KLMA 30031 folding[Golgi]  (Golgi)

4829. KLMA 30034 M9 ERAD2B
   KLMA_30034_M9_misf -> KLMA_30034_M9_misf_G1  (endoplasmic reticulum)

4830. KLMA 30034 M9 GPImisfoldII
   KLMA_30034_M9_misf_G3 -> KLMA_30034_M9_misf_G4  (endoplasmic reticulum)

4831. KLMA_30034_M9_Survaliancecplx formation of misfoled protein_Yos9p_Hrd3p_Hrd1p_Usa1p_Der1p
   KLMA_30034_M9_misf_G4 -> KLMA_30034_M9_misf_G5  (endoplasmic reticulum)

4832. KLMA_30034_degradation_misfolding_c
   KLMA 30034 misfolding -> KLMA 30034 subunit  (cytoplasm)

4833. r_KLMA_30034_subunit_degradation
   1657 ATP + 1657 H2O + KLMA 30034 subunit -> 1657 H+ + 1657 ADP + 1657 phosphate + 71 L-glycine + 125 L-serine + 65 L-glutamate + 51 L-glutamine + 56 L-aspartate + 78 L-alanine + 56 L-asparagine + 66 L-arginine + 81 L-threonine + 20 L-cysteine + 16 L-tryptophan + 33 L-methionine + 157 L-leucine + 85 L-valine + 100 L-isoleucine + 66 L-lysine + 27 L-proline + 17 L-histidine + 61 L-phenylalanine + 45 L-tyrosine  (cytoplasm)

4834. KLMA 30034 M9 cycle accumulation
   KLMA_30034_M9_misf -> KLMA_30034_M9_misf2  (endoplasmic reticulum)

4835. KLMA 30034 M8 GLNG Golgi N linked glycosylation I sec Och1p complex
   8 GDP-alpha-D-mannose[Golgi] + KLMA 30034 M8[Golgi] -> 8 GDP[Golgi] + KLMA 30034 M8 GNG G1[Golgi]  (Golgi)

4836. KLMA 30034 M8 GLNG Golgi N linked glycosylation II sec MPOLI complex
   8 GDP-alpha-D-mannose[Golgi] + KLMA 30034 M8 GNG G1[Golgi] -> 8 GDP[Golgi] + KLMA 30034 M8 GNG G2[Golgi]  (Golgi)

4837. KLMA 30034 M8 GLNG Golgi N linked glycosylation III sec MPoLII complex
   62.4 GDP-alpha-D-mannose[Golgi] + KLMA 30034 M8 GNG G2[Golgi] -> 62.4 GDP[Golgi] + KLMA 30034 M8 GNG G3[Golgi]  (Golgi)

4838. KLMA 30034 M8 GLNG Golgi N linked glycosylation II sec Mnn1p Mnn2p Mnn5p complex
   8 GDP-alpha-D-mannose[Golgi] + KLMA 30034 M8 GNG G3[Golgi] -> 8 GDP[Golgi] + KLMA 30034 M8 GNG G4[Golgi]  (Golgi)

4839. KLMA_30034_M8_GNG_G4 Mature
   KLMA 30034 M8 GNG G4[Golgi] -> KLMA 30034 M8 GNG G4 mature[Golgi]  (Golgi)

4840. KLMA_30035_ERAD2B
   KLMA_30035_misf -> KLMA_30035_misf_G1  (endoplasmic reticulum)

4841. KLMA_30035_ER no real function3
   KLMA_30035_misf_G1 -> KLMA_30035_misf_G2  (endoplasmic reticulum)

4842. KLMA_30035_ER no real function4
   KLMA_30035_misf_G2 -> KLMA_30035_misf_G3  (endoplasmic reticulum)

4843. KLMA 30035 GPImisfoldII
   KLMA_30035_misf_G3 -> KLMA_30035_misf_G4  (endoplasmic reticulum)

4844. KLMA 30035 sec Cue1p Ubc6p Ubc7p Hrd1p Hrd3p Der1p complex
   KLMA_30035_misf_G4 -> KLMA_30035_misf_G5  (endoplasmic reticulum)

4845. KLMA_30035_ERADM2_sec_Cue1p_Ubc6p_Ubc7p_Doa10p_complex
   KLMA_30035_misf_G4 -> KLMA_30035_misf_G5  (endoplasmic reticulum)

4846. KLMA 30035 ERAD sec Dsk2p Rad23p Uba1p complex
   KLMA 30035 misf G6 -> KLMA 30035 misfolding  (cytoplasm)

4847. KLMA_30035_degradation_misfolding_c
   KLMA 30035 misfolding -> KLMA 30035 subunit  (cytoplasm)

4848. r_KLMA_30035_subunit_degradation
   254 ATP + 254 H2O + KLMA 30035 subunit -> 254 H+ + 254 ADP + 254 phosphate + 16 L-glycine + 12 L-serine + 8 L-glutamate + 5 L-glutamine + 5 L-aspartate + 21 L-alanine + 7 L-asparagine + 7 L-arginine + 11 L-threonine + L-cysteine + L-tryptophan + 7 L-methionine + 25 L-leucine + 10 L-valine + 11 L-isoleucine + 10 L-lysine + 6 L-proline + 5 L-histidine + 14 L-phenylalanine + 15 L-tyrosine  (cytoplasm)

4849. KLMA_30035_cycle_accumulation
   KLMA_30035_misf -> KLMA_30035_misf2  (endoplasmic reticulum)

4850. KLMA_30035 Mature
   KLMA_30035[Golgi] -> KLMA 30035 mature[Golgi]  (Golgi)

4851. KLMA 30063 M9 ERAD2B
   KLMA_30063_M9_misf -> KLMA_30063_M9_misf_G1  (endoplasmic reticulum)

4852. KLMA 30063 M9 GPImisfoldII
   KLMA_30063_M9_misf_G3 -> KLMA_30063_M9_misf_G4  (endoplasmic reticulum)

4853. KLMA_30063_M9_Survaliancecplx formation of misfoled protein_Yos9p_Hrd3p_Hrd1p_Usa1p_Der1p
   KLMA_30063_M9_misf_G4 -> KLMA_30063_M9_misf_G5  (endoplasmic reticulum)

4854. KLMA_30063_degradation_misfolding_c
   KLMA 30063 misfolding -> KLMA 30063 subunit  (cytoplasm)

4855. r_KLMA_30063_subunit_degradation
   504 ATP + 504 H2O + KLMA 30063 subunit -> 504 H+ + 504 ADP + 504 phosphate + 12 L-glycine + 32 L-serine + 19 L-glutamate + 14 L-glutamine + 16 L-aspartate + 17 L-alanine + 13 L-asparagine + 17 L-arginine + 22 L-threonine + 4 L-cysteine + 10 L-tryptophan + 15 L-methionine + 54 L-leucine + 18 L-valine + 26 L-isoleucine + 22 L-lysine + 13 L-proline + 8 L-histidine + 32 L-phenylalanine + 25 L-tyrosine  (cytoplasm)

4856. KLMA 30063 M9 cycle accumulation
   KLMA_30063_M9_misf -> KLMA_30063_M9_misf2  (endoplasmic reticulum)

4857. KLMA 30063 M8 GLNG Golgi N linked glycosylation I sec Och1p complex
   GDP-alpha-D-mannose[Golgi] + KLMA 30063 M8[Golgi] -> GDP[Golgi] + KLMA 30063 M8 GNG G1[Golgi]  (Golgi)

4858. KLMA 30063 M8 GLNG Golgi N linked glycosylation II sec MPOLI complex
   GDP-alpha-D-mannose[Golgi] + KLMA 30063 M8 GNG G1[Golgi] -> GDP[Golgi] + KLMA 30063 M8 GNG G2[Golgi]  (Golgi)

4859. KLMA 30063 M8 GLNG Golgi N linked glycosylation III sec MPoLII complex
   7.8 GDP-alpha-D-mannose[Golgi] + KLMA 30063 M8 GNG G2[Golgi] -> 7.8 GDP[Golgi] + KLMA 30063 M8 GNG G3[Golgi]  (Golgi)

4860. KLMA 30063 M8 GLNG Golgi N linked glycosylation II sec Mnn1p Mnn2p Mnn5p complex
   GDP-alpha-D-mannose[Golgi] + KLMA 30063 M8 GNG G3[Golgi] -> GDP[Golgi] + KLMA 30063 M8 GNG G4[Golgi]  (Golgi)

4861. KLMA_30063_M8_GNG_G4 Mature
   KLMA 30063 M8 GNG G4[Golgi] -> KLMA 30063 M8 GNG G4 mature[Golgi]  (Golgi)

4862. KLMA_30073_ERAD2B
   KLMA_30073_misf -> KLMA_30073_misf_G1  (endoplasmic reticulum)

4863. KLMA_30073_ER no real function3
   KLMA_30073_misf_G1 -> KLMA_30073_misf_G2  (endoplasmic reticulum)

4864. KLMA_30073_ER no real function4
   KLMA_30073_misf_G2 -> KLMA_30073_misf_G3  (endoplasmic reticulum)

4865. KLMA 30073 GPImisfoldII
   KLMA_30073_misf_G3 -> KLMA_30073_misf_G4  (endoplasmic reticulum)

4866. KLMA_30073_Survaliancecplx formation of misfoled protein_Yos9p_Hrd3p_Hrd1p_Usa1p_Der1p
   KLMA_30073_misf_G4 -> KLMA_30073_misf_G5  (endoplasmic reticulum)

4867. KLMA 30073 ERAD sec Dsk2p Rad23p Uba1p complex
   KLMA 30073 misf G6 -> KLMA 30073 misfolding  (cytoplasm)

4868. KLMA_30073_degradation_misfolding_c
   KLMA 30073 misfolding -> KLMA 30073 subunit  (cytoplasm)

4869. r_KLMA_30073_subunit_degradation
   752 ATP + 752 H2O + KLMA 30073 subunit -> 752 H+ + 752 ADP + 752 phosphate + 56 L-glycine + 41 L-serine + 27 L-glutamate + 12 L-glutamine + 14 L-aspartate + 46 L-alanine + 37 L-asparagine + 11 L-arginine + 24 L-threonine + 7 L-cysteine + 12 L-tryptophan + 9 L-methionine + 50 L-leucine + 55 L-valine + 54 L-isoleucine + 31 L-lysine + 21 L-proline + 7 L-histidine + 40 L-phenylalanine + 26 L-tyrosine  (cytoplasm)

4870. KLMA_30073_cycle_accumulation
   KLMA_30073_misf -> KLMA_30073_misf2  (endoplasmic reticulum)

4871. KLMA_30073 Mature
   KLMA_30073[Golgi] -> KLMA 30073 mature[Golgi]  (Golgi)

4872. KLMA_30089 folding into m
   KLMA 30089 peptide -> KLMA 30089 folding  (mitochondrion)

4873. KLMA_30089 Misfolding
   KLMA 30089 folding -> KLMA 30089 misfolding  (mitochondrion)

4874. KLMA_30089 Misfolding
   KLMA 30089 misfolding -> KLMA 30089 subunit  (mitochondrion)

4875. KLMA 30093 M9 ERAD2B
   KLMA_30093_M9_misf -> KLMA_30093_M9_misf_G1  (endoplasmic reticulum)

4876. KLMA 30093 M9 GPImisfoldII
   KLMA_30093_M9_misf_G3 -> KLMA_30093_M9_misf_G4  (endoplasmic reticulum)

4877. KLMA_30093_M9_Survaliancecplx formation of misfoled protein_Yos9p_Hrd3p_Hrd1p_Usa1p_Der1p
   KLMA_30093_M9_misf_G4 -> KLMA_30093_M9_misf_G5  (endoplasmic reticulum)

4878. KLMA_30093_degradation_misfolding_c
   KLMA 30093 misfolding -> KLMA 30093 subunit  (cytoplasm)

4879. r_KLMA_30093_subunit_degradation
   387 ATP + 387 H2O + KLMA 30093 subunit -> 387 H+ + 387 ADP + 387 phosphate + 32 L-glycine + 19 L-serine + 8 L-glutamate + 13 L-glutamine + 6 L-aspartate + 23 L-alanine + 19 L-asparagine + 12 L-arginine + 18 L-threonine + 4 L-cysteine + L-tryptophan + 7 L-methionine + 27 L-leucine + 26 L-valine + 24 L-isoleucine + 15 L-lysine + 9 L-proline + 6 L-histidine + 17 L-phenylalanine + 13 L-tyrosine  (cytoplasm)

4880. KLMA 30093 M9 cycle accumulation
   KLMA_30093_M9_misf -> KLMA_30093_M9_misf2  (endoplasmic reticulum)

4881. KLMA 30093 M8 GLNG Golgi N linked glycosylation I sec Och1p complex
   2 GDP-alpha-D-mannose[Golgi] + KLMA 30093 M8[Golgi] -> 2 GDP[Golgi] + KLMA 30093 M8 GNG G1[Golgi]  (Golgi)

4882. KLMA 30093 M8 GLNG Golgi N linked glycosylation II sec MPOLI complex
   2 GDP-alpha-D-mannose[Golgi] + KLMA 30093 M8 GNG G1[Golgi] -> 2 GDP[Golgi] + KLMA 30093 M8 GNG G2[Golgi]  (Golgi)

4883. KLMA 30093 M8 GLNG Golgi N linked glycosylation III sec MPoLII complex
   15.6 GDP-alpha-D-mannose[Golgi] + KLMA 30093 M8 GNG G2[Golgi] -> 15.6 GDP[Golgi] + KLMA 30093 M8 GNG G3[Golgi]  (Golgi)

4884. KLMA 30093 M8 GLNG Golgi N linked glycosylation II sec Mnn1p Mnn2p Mnn5p complex
   2 GDP-alpha-D-mannose[Golgi] + KLMA 30093 M8 GNG G3[Golgi] -> 2 GDP[Golgi] + KLMA 30093 M8 GNG G4[Golgi]  (Golgi)

4885. KLMA_30093_M8_GNG_G4 Mature
   KLMA 30093 M8 GNG G4[Golgi] -> KLMA 30093 M8 GNG G4 mature[Golgi]  (Golgi)

4886. KLMA_30105 folding into m
   KLMA 30105 peptide -> KLMA 30105 folding  (mitochondrion)

4887. KLMA_30105 Misfolding
   KLMA 30105 folding -> KLMA 30105 misfolding  (mitochondrion)

4888. KLMA_30105 Misfolding
   KLMA 30105 misfolding -> KLMA 30105 subunit  (mitochondrion)

4889. KLMA 30107 GPI G6 OG M1 M9 ERAD2B
   KLMA_30107_GPI_G6_OG_M1_M9_misf -> KLMA_30107_GPI_G6_OG_M1_M9_misf_G1  (endoplasmic reticulum)

4890. KLMA 30107 GPI G6 OG M1 M9 sec Cue1p Ubc6p Ubc7p Hrd1p Hrd3p Der1p complex
   KLMA_30107_GPI_G6_OG_M1_M9_misf_G4 -> KLMA_30107_GPI_G6_OG_M1_M9_misf_G5  (endoplasmic reticulum)

4891. KLMA 30107 GPI G6 OG M1 M9 ERADM2 sec Cue1p Ubc6p Ubc7p Doa10p complex
   KLMA_30107_GPI_G6_OG_M1_M9_misf_G4 -> KLMA_30107_GPI_G6_OG_M1_M9_misf_G5  (endoplasmic reticulum)

4892. KLMA_30107_degradation_misfolding_c
   KLMA 30107 misfolding -> KLMA 30107 subunit  (cytoplasm)

4893. r_KLMA_30107_subunit_degradation
   650 ATP + 650 H2O + KLMA 30107 subunit -> 650 H+ + 650 ADP + 650 phosphate + 32 L-glycine + 36 L-serine + 35 L-glutamate + 13 L-glutamine + 24 L-aspartate + 33 L-alanine + 19 L-asparagine + 25 L-arginine + 29 L-threonine + 9 L-cysteine + 5 L-tryptophan + 8 L-methionine + 40 L-leucine + 27 L-valine + 46 L-isoleucine + 38 L-lysine + 24 L-proline + 10 L-histidine + 30 L-phenylalanine + 18 L-tyrosine  (cytoplasm)

4894. KLMA 30107 GPI G6 OG M1 M9 cycle accumulation
   KLMA_30107_GPI_G6_OG_M1_M9_misf -> KLMA_30107_GPI_G6_OG_M1_M9_misf2  (endoplasmic reticulum)

4895. KLMA 30107 GPI G6 OG M1 M8 GLNG Golgi N linked glycosylation I sec Och1p complex
   2 GDP-alpha-D-mannose[Golgi] + KLMA 30107 GPI G6 OG M1 M8[Golgi] -> 2 GDP[Golgi] + KLMA 30107 GPI G6 OG M1 M8 GNG G1[Golgi]  (Golgi)

4896. KLMA 30107 GPI G6 OG M1 M8 GLNG Golgi N linked glycosylation II sec MPOLI complex
   2 GDP-alpha-D-mannose[Golgi] + KLMA 30107 GPI G6 OG M1 M8 GNG G1[Golgi] -> 2 GDP[Golgi] + KLMA 30107 GPI G6 OG M1 M8 GNG G2[Golgi]  (Golgi)

4897. KLMA 30107 GPI G6 OG M1 M8 GLNG Golgi N linked glycosylation III sec MPoLII complex
   15.6 GDP-alpha-D-mannose[Golgi] + KLMA 30107 GPI G6 OG M1 M8 GNG G2[Golgi] -> 15.6 GDP[Golgi] + KLMA 30107 GPI G6 OG M1 M8 GNG G3[Golgi]  (Golgi)

4898. KLMA 30107 GPI G6 OG M1 M8 GLNG Golgi N linked glycosylation II sec Mnn1p Mnn2p Mnn5p complex
   2 GDP-alpha-D-mannose[Golgi] + KLMA 30107 GPI G6 OG M1 M8 GNG G3[Golgi] -> 2 GDP[Golgi] + KLMA 30107 GPI G6 OG M1 M8 GNG G4[Golgi]  (Golgi)

4899. KLMA 30107 GPI G6 OG M1 M8 GNG G4 GLOG Golgi O linked manosylation I sec Kre2p ktr1p ktr3p complex
   9 GDP-alpha-D-mannose[Golgi] + KLMA 30107 GPI G6 OG M1 M8 GNG G4[Golgi] -> 9 GDP[Golgi] + KLMA 30107 GPI G6 OG M1 M8 GNG G4 GOG G1[Golgi]  (Golgi)

4900. KLMA 30107 GPI G6 OG M1 M8 GNG G4 GLOG Golgi O linked manosylation II sec Mnn1p complex
   6 GDP-alpha-D-mannose[Golgi] + KLMA 30107 GPI G6 OG M1 M8 GNG G4 GOG G1[Golgi] -> 6 GDP[Golgi] + KLMA 30107 GPI G6 OG M1 M8 GNG G4 GOG G2[Golgi]  (Golgi)

4901. KLMA_30107_GPI_G6_OG_M1_M8_GNG_G4_GOG_G2 Mature
   KLMA 30107 GPI G6 OG M1 M8 GNG G4 GOG G2[Golgi] -> KLMA 30107 GPI G6 OG M1 M8 GNG G4 GOG G2 mature[Golgi]  (Golgi)

4902. KLMA_30107_GPI_G6_OG_M1_M8_GNG_G4_GOG_G2_mature_GLER3_final demand
   KLMA_30107_mature -> KLMA_30107_folding  (endoplasmic reticulum)

4903. KLMA 30124 GPI G6 ERAD2B
   KLMA_30124_GPI_G6_misf -> KLMA_30124_GPI_G6_misf_G1  (endoplasmic reticulum)

4904. KLMA_30124_GPI_G6_ER no real function3
   KLMA_30124_GPI_G6_misf_G1 -> KLMA_30124_GPI_G6_misf_G2  (endoplasmic reticulum)

4905. KLMA_30124_GPI_G6_ER no real function4
   KLMA_30124_GPI_G6_misf_G2 -> KLMA_30124_GPI_G6_misf_G3  (endoplasmic reticulum)

4906. KLMA_30124_GPI_G6_Survaliancecplx formation of misfoled protein_Yos9p_Hrd3p_Hrd1p_Usa1p_Der1p
   KLMA_30124_GPI_G6_misf_G4 -> KLMA_30124_GPI_G6_misf_G5  (endoplasmic reticulum)

4907. KLMA 30124 GPI G6 ERAD sec Dsk2p Rad23p Uba1p complex
   KLMA 30124 GPI G6 misf G6 -> KLMA 30124 misfolding  (cytoplasm)

4908. KLMA_30124_degradation_misfolding_c
   KLMA 30124 misfolding -> KLMA 30124 subunit  (cytoplasm)

4909. r_KLMA_30124_subunit_degradation
   235 ATP + 235 H2O + KLMA 30124 subunit -> 235 H+ + 235 ADP + 235 phosphate + 16 L-glycine + 13 L-serine + 6 L-glutamate + 5 L-glutamine + 2 L-aspartate + 12 L-alanine + 8 L-asparagine + 8 L-arginine + 14 L-threonine + L-cysteine + 3 L-tryptophan + 5 L-methionine + 25 L-leucine + 16 L-valine + 10 L-isoleucine + 9 L-lysine + 6 L-proline + 4 L-histidine + 10 L-phenylalanine + 9 L-tyrosine  (cytoplasm)

4910. KLMA 30124 GPI G6 cycle accumulation
   KLMA_30124_GPI_G6_misf -> KLMA_30124_GPI_G6_misf2  (endoplasmic reticulum)

4911. KLMA_30124_GPI_G6 Mature
   KLMA 30124 GPI G6[Golgi] -> KLMA 30124 GPI G6 mature[Golgi]  (Golgi)

4912. KLMA_30148 folding into m
   KLMA 30148 peptide -> KLMA 30148 folding  (mitochondrion)

4913. KLMA_30148 Misfolding
   KLMA 30148 folding -> KLMA 30148 misfolding  (mitochondrion)

4914. KLMA_30148 Misfolding
   KLMA 30148 misfolding -> KLMA 30148 subunit  (mitochondrion)

4915. KLMA 30152 M9 ERAD2B
   KLMA_30152_M9_misf -> KLMA_30152_M9_misf_G1  (endoplasmic reticulum)

4916. KLMA 30152 M9 GPImisfoldII
   KLMA_30152_M9_misf_G3 -> KLMA_30152_M9_misf_G4  (endoplasmic reticulum)

4917. KLMA_30152_M9_Survaliancecplx formation of misfoled protein_Yos9p_Hrd3p_Hrd1p_Usa1p_Der1p
   KLMA_30152_M9_misf_G4 -> KLMA_30152_M9_misf_G5  (endoplasmic reticulum)

4918. KLMA_30152_degradation_misfolding_c
   KLMA 30152 misfolding -> KLMA 30152 subunit  (cytoplasm)

4919. r_KLMA_30152_subunit_degradation
   877 ATP + 877 H2O + KLMA 30152 subunit -> 877 H+ + 877 ADP + 877 phosphate + 43 L-glycine + 59 L-serine + 43 L-glutamate + 28 L-glutamine + 48 L-aspartate + 28 L-alanine + 47 L-asparagine + 27 L-arginine + 25 L-threonine + 9 L-cysteine + 4 L-tryptophan + 18 L-methionine + 64 L-leucine + 36 L-valine + 46 L-isoleucine + 44 L-lysine + 27 L-proline + 13 L-histidine + 37 L-phenylalanine + 30 L-tyrosine  (cytoplasm)

4920. KLMA 30152 M9 cycle accumulation
   KLMA_30152_M9_misf -> KLMA_30152_M9_misf2  (endoplasmic reticulum)

4921. KLMA 30152 M8 GLNG Golgi N linked glycosylation I sec Och1p complex
   3 GDP-alpha-D-mannose[Golgi] + KLMA 30152 M8[Golgi] -> 3 GDP[Golgi] + KLMA 30152 M8 GNG G1[Golgi]  (Golgi)

4922. KLMA 30152 M8 GLNG Golgi N linked glycosylation II sec MPOLI complex
   3 GDP-alpha-D-mannose[Golgi] + KLMA 30152 M8 GNG G1[Golgi] -> 3 GDP[Golgi] + KLMA 30152 M8 GNG G2[Golgi]  (Golgi)

4923. KLMA 30152 M8 GLNG Golgi N linked glycosylation III sec MPoLII complex
   23.4 GDP-alpha-D-mannose[Golgi] + KLMA 30152 M8 GNG G2[Golgi] -> 23.4 GDP[Golgi] + KLMA 30152 M8 GNG G3[Golgi]  (Golgi)